One subsystem of AGORA 1.03 Leminorella grimontii ATCC 33999 = DSM 5078, a genome-scale metabolic model of Leminorella grimontii ATCC 33999 = DSM 5078: 11 reactions and 17 genes.

1. Carbamoyl-Phosphate Synthase (Glutamine-Hydrolysing), EC 6.3.5.5
   2 ATP + L-glutamine + H2O + Bicarbonate -> 2 ADP + Carbamoyl phosphate + L-glutamate(1-) + 2 H+ + phosphate  (cytosol)
   Genes: g.206563.CDS.2355

2. aspartate carbamoyltransferase, EC 2.1.3.2
   L-aspartate(1-) + Carbamoyl phosphate -> N-Carbamoyl-L-aspartate + H+ + phosphate  (cytosol)
   Genes: g.206563.CDS.1901

3. Dihydroorotase, EC 3.5.2.3
   (S)-dihydroorotate + H2O <-> N-Carbamoyl-L-aspartate + H+  (cytosol)
   Genes: g.206563.CDS.1792 or g.206563.CDS.1236

4. CTP Synthase (Glutamine), EC 6.3.4.2
   ATP + L-glutamine + H2O + UTP -> ADP + CTP + L-glutamate(1-) + 2 H+ + phosphate  (cytosol)
   Genes: g.206563.CDS.2355 or g.206563.CDS.2676

5. dihydoorotic acid dehydrogenase (quinone8)
   (S)-dihydroorotate + Ubiquinone-8 -> Orotate + Ubiquinol-8  (cytosol)
   Genes: g.206563.CDS.2808

6. Orotidine-5-phosphate pyrophosphate phosphoribosyltransferase
   Orotate + 5-Phospho-alpha-D-ribose 1-diphosphate -> Orotidine 5-phosphate + Diphosphate  (cytosol)
   Genes: g.206563.CDS.1611 or g.206563.CDS.350

7. Orotidine-5-Phosphate Decarboxylase, EC 4.1.1.23
   H+ + Orotidine 5-phosphate -> CO2 + UMP  (cytosol)
   Genes: g.206563.CDS.629

8. dihydroorotic acid (menaquinone-8)
   (S)-dihydroorotate + Menaquinone 8 -> Menaquinol 8 + Orotate  (cytosol)
   Genes: g.206563.CDS.2808

9. thymidine kinase GTPThymidine
   GTP + Thymidine -> dTMP + GDP + H+  (cytosol)

10. Uridine Kinase (ATP:Uridine), EC 2.7.1.213, 2.7.1.48
   ATP + Uridine -> ADP + H+ + UMP  (cytosol)

11. yUMP synthetase
   alpha-D-Ribose 5-phosphate + uracil <-> H2O + Pseudouridine 5-phosphate  (cytosol)
   Genes: (g.206563.CDS.2064 and g.206563.CDS.2244) or (g.206563.CDS.2066 and g.206563.CDS.955 and g.206563.CDS.1170 and g.206563.CDS.1532 and g.206563.CDS.741 and g.206563.CDS.219)

Subsystem: Pyrimidine synthesis